Vitamin B6 metabolism in Prevotella denticola F0289
Subsystem of AGORA2 Prevotella denticola F0289, a genome-scale metabolic model of Prevotella denticola F0289, version 2.01. It holds 9 reactions and 9 genes.
Reactions are grouped by the subsystem they have in other AGORA2 strains.

- D-Erythrose 4-phosphate + Water + Nicotinamide adenine dinucleotide <-> 4-Phospho-D-erythronate + 2 proton + Nicotinamide adenine dinucleotide - reduced in the cytoplasm. Erythrose 4-phosphate dehydrogenase (EC 1.2.1.72), encoded by 767031.3.1483.peg. MetaNetX MNXR1822.
- 4-Phospho-D-erythronate + Nicotinamide adenine dinucleotide <-> proton + Nicotinamide adenine dinucleotide - reduced + 2-Oxo-3-hydroxy-4-phosphobutanoate in the cytoplasm. Erythronate 4-phosphate (4per) dehydrogenase (EC 1.1.1.290), encoded by 767031.3.1981_4.peg or 767031.3.2495_4.peg. MetaNetX MNXR4160.
- L-glutamate + 2-Oxo-3-hydroxy-4-phosphobutanoate <-> 2-Oxoglutarate + O-Phospho-4-hydroxy-L-threonine in the cytoplasm. O-Phospho-4-hydroxy-L-threonine:2-oxoglutarate aminotransferase (EC 2.6.1.52), encoded by 767031.3.2496.peg. MetaNetX MNXR32039.
- Nicotinamide adenine dinucleotide + O-Phospho-4-hydroxy-L-threonine <-> 2-Amino-3-oxo-4-phosphonooxybutyrate + proton + Nicotinamide adenine dinucleotide - reduced in the cytoplasm. NAD-dependent threonine 4-phosphate dehydrogenase (EC 1.1.1.262), encoded by 767031.3.1520_6.peg. MetaNetX MNXR85368.
- 2-Amino-3-oxo-4-phosphonooxybutyrate + proton -> 3-Amino-2-oxopropyl phosphate + Carbon dioxide in the cytoplasm. 4-hydroxythreonine-4-phosphate dehydrogenase (EC 1.1.1.262), encoded by g.3366.peg.837. MetaNetX MNXR85587.
- Glyceraldehyde 3-phosphate + L-glutamine + D-ribulose 5-phosphate(2-) -> L-glutamate + 3 Water + proton + hydrogenphosphate + Pyridoxal 5-phosphate in the cytoplasm. Pyridoxine biosynthesis glutamine amidotransferase (EC 2.4.2.-), encoded by 767031.3.peg.314. MetaNetX MNXR79873.
- ATP + Pyridoxamine -> ADP + proton + Pyridoxamine 5-phosphate in the cytoplasm. Pyridoxamine Kinase (EC 2.7.1.35), encoded by g.3366.peg.1062. Rhea 25107; KEGG R02493; MetaNetX MNXR103357.
- ATP + Pyridoxal -> ADP + proton + Pyridoxal 5-phosphate in the cytoplasm. Pyridoxal Kinase (EC 2.7.1.35), encoded by 767031.3.442_11.peg. Rhea 10227; KEGG R00174; MetaNetX MNXR103361.
- ATP + Pyridoxine -> ADP + proton + Pyridoxine 5-phosphate in the cytoplasm. Pyridoxine Kinase (EC 2.7.1.35), encoded by g.3366.peg.1062. Rhea 25111; KEGG R01909; MetaNetX MNXR103362.